Nitrogen metabolism in an organism or community that the file does not name
Subsystem of E_coli_KTE31_388739.3_gf_def (MGXlab/DNNGIOR), a genome-scale metabolic model of an organism or community that the file does not name. It holds 4 reactions.
The model file names no subsystems; reactions are grouped by the subsystem or pathway that their identifiers have in BiGG, VMH, KEGG or MetaCyc, so a group may be only a fragment of its pathway.

- Carbamate + 2 H+ -> CO2 + NH3 in the cytosol. carbamate hydro-lyase (EC 3.5.1.110, 4.2.1.104), no gene assigned.
- Oxidized azurin + H2O + NO <-> Reduced azurin + 2 H+ + Nitrite in the cytosol. Reduced azurin:oxygen oxidoreductase (EC 1.7.2.1), no gene assigned.
- NH3 + Nitrite <-> 2 H2O + H+ + N2 in the cytosol. rxn40264_c0, no gene assigned.
- H2O + Cytochrome c3+ + NO <-> 2 H+ + Nitrite + Cytochrome c2+ in the cytosol. Ferrocytochrome-c:oxygen oxidoreductase (EC 1.7.2.1), no gene assigned.